A KEGG organism pathway
Organism: Staphylococcus aureus subsp. aureus 11819-97 (CA-MRSA) (Prokaryotes > Bacteria > Bacilli > Staphylococcus)
The steps and any description are KEGG's general ones. This genome's genes are matched to them by orthology.

Genes
* eno (MS7_0827): phosphopyruvate hydratase [K01689; EC 4.2.1.11]
* pnp (MS7_1232): polyribonucleotide nucleotidyltransferase [K00962; EC 2.7.7.8]
* rnr (MS7_0831): ribonuclease R [K12573; EC 3.1.13.1]
* cshA (MS7_2097): DEAD-box ATP-dependent RNA helicase CshA [K05592; EC 5.6.2.7]
* recQ (MS7_0772): ATP-dependent DNA helicase RecQ [K03654; EC 5.6.2.4]
* MS7_1435: ATP-dependent DNA helicase, RecQ family protein [K03654; EC 5.6.2.4]
* rho (MS7_2137): transcription termination factor Rho [K03628]
* rny (MS7_1244): ribonuclease Y [K18682; EC 3.1.-.-]
* rnjA (MS7_1046): ribonuclease J 1 [K12574; EC 3.1.-.-]
* rnjB (MS7_1233): ribonuclease J 2 [K12574; EC 3.1.-.-]
* pfkA (MS7_1705): 6-phosphofructokinase [K00850; EC 2.7.1.11]
* dnaK (MS7_1597): chaperone protein DnaK [K04043]
* groL (MS7_2041): chaperonin GroL [K04077; EC 5.6.1.7]
* hfq (MS7_1261): RNA chaperone Hfq [K03666]

The pathway described above: RNA degradation - Staphylococcus aureus subsp. aureus 11819-97 (CA-MRSA)
KEGG pathway suz03018
Class: Genetic Information Processing > Folding, sorting and degradation

The correct processing, quality control and turnover of cellular RNA molecules are critical to many aspects in the expression of genetic information. In eukaryotes, two major pathways of mRNA decay exist and both pathways are initiated by poly(A) shortening of the mRNA. In the 5' to 3' pathway, this is followed by decapping which then permits the 5' to 3' exonucleolytic degradation of transcripts. In the 3' to 5' pathway, the exosome, a large multisubunit complex, plays a key role. The exosome exists in archaeal cells, too. In bacteria, endoribonuclease E, a key enzyme involved in RNA decay and processing, organizes a protein complex called degradosome. RNase E or R interacts with the phosphate-dependent exoribonuclease polynucleotide phosphorylase, DEAD-box helicases, and additional factors in the RNA-degrading complex.
